One subsystem of EMBL GEMs Aureimonas ureilytica DSM 18598 NBRC 106430, a genome-scale metabolic model of Aureimonas ureilytica DSM 18598 NBRC 106430: 7 reactions and 6 genes.
The model file names no subsystems; reactions are grouped by the subsystem or pathway that their identifiers have in BiGG, VMH, KEGG or MetaCyc, so a group may be only a fragment of its pathway.

1. 3  nucleotidase  3  AMP, EC 3.1.3.6
   H2O + 3'-AMP -> Adenosine + Phosphate  (cytosol)
   Genes: WP_019995377.1

2. 3  nucleotidase  3  UMP, EC 3.1.3.6
   H2O + 3'-UMP -> Phosphate + Uridine  (cytosol)
   Genes: WP_019995377.1

3. 3  nucleotidase  3  cMP, EC 3.1.3.6
   H2O + 3'-cmp -> Cytidine + Phosphate  (cytosol)
   Genes: WP_019995377.1

4. 3  nucleotidase  guanosine 3  phosphate, EC 3.1.3.6
   H2O + 3'-GMP -> Guanosine + Phosphate  (cytosol)
   Genes: WP_019995377.1

5. Phosphoribosylformylglycinamidine synthase, EC 6.3.5.3
   ATP + N2-Formyl-N1-(5-phospho-D-ribosyl)glycinamide + L-Glutamine + H2O -> ADP + 2-(Formamido)-N1-(5-phospho-D-ribosyl)acetamidine + L-Glutamate + 2 H+ + Phosphate  (cytosol)
   Genes: WP_019998483.1 and WP_019998484.1 and WP_026358829.1

6. Phosphoribosylaminoimidazole synthetase, EC 6.3.3.1
   ATP + 2-(Formamido)-N1-(5-phospho-D-ribosyl)acetamidine -> ADP + 5-amino-1-(5-phospho-D-ribosyl)imidazole + H+ + Phosphate  (cytosol)
   Genes: WP_019995645.1

7. Uricase, EC 1.7.3.3
   2 H2O + O2 + Urate -> Allantoin + CO2 + Hydrogen peroxide  (cytosol)
   Genes: WP_019998044.1

Subsystem: Nucleotides and nucleic acids